One subsystem of AGORA2 Escherichia coli EPECa12, a genome-scale metabolic model of Escherichia coli EPECa12, version 2.01: 5 reactions and 3 genes.

- CMP-N-acetyl-beta-neuraminate(2-) + ganglioside GM1 <-> CMP + GD1b + H+ in the cytosol. GD1b synthase, encoded by WP_000347235.1 or BD53_RS21355.
- N-Acetyl-D-galactosaminyl-1,4-beta-N-acetylneuraminyl-2,3-alpha-D- galactosyl-1,4-beta-D-glucosylceramide + CMP-N-acetyl-beta-neuraminate(2-) <-> CMP + GD2 + H+ in the cytosol. GD2 synthase, encoded by WP_000347235.1 or BD53_RS21355.
- CMP-N-acetyl-beta-neuraminate(2-) + GT1a <-> CMP + GQ1 + H+ in the cytosol. GQ1 synthase, encoded by WP_000347235.1 or BD53_RS21355.
- CMP-N-acetyl-beta-neuraminate(2-) + N-acetylneuraminosyl-D-galactosyl-N-acetyl-D-galactosaminyl-(N-acetylneuraminosyl)-D-galactosyl-D-glucosylceramide dianion <-> CMP + GT1b + H+ in the cytosol. GT1b synthase, encoded by WP_000347235.1 or BD53_RS21355.
- GT1b + H2O -> N-acetylneuraminate + GD1b in the cytosol. Sialidase, Cytosol (Neu2), encoded by WP_000871517.1.

Genes: WP_000347235.1, BD53_RS21355, WP_000871517.1

Subsystem: O-glycan degradation